Biosynthesis of cofactors - Corynebacterium diphtheriae NCTC11397 (part 2 of 2)
KEGG pathway cdip01240
Organism: Corynebacterium diphtheriae NCTC11397 (Prokaryotes > Bacteria > Actinomycetota > Corynebacterium)
Derived from the reference map by orthology, which does not show that the pathway is active here.

Menaquinone biosynthesis, chorismate (+ polyprenyl-PP) => menaquinol (module M00116, partly present)
Step 4: (1R,6R)-6-Hydroxy-2-succinylcyclohexa-2,4-diene-1-carboxylate => 2-Succinylbenzoate. 2-Succinylbenzoate + H2O <=> (1R,6R)-6-Hydroxy-2-succinylcyclohexa-2,4-diene-1-carboxylate (R04031, EC 4.2.1.113). Catalysed by o-succinylbenzoate synthase: menC (ERS451417_00344).
Step 5: 2-Succinylbenzoate => 2-Succinylbenzoyl-CoA. ATP + 2-Succinylbenzoate + CoA <=> AMP + Diphosphate + 2-Succinylbenzoyl-CoA (R04030, EC 6.2.1.26). Catalysed by o-succinylbenzoate---CoA ligase: menE (ERS451417_00342).
Step 6: 2-Succinylbenzoyl-CoA => 1,4-Dihydroxy-2-naphthoyl-CoA. 2-Succinylbenzoyl-CoA <=> 1,4-Dihydroxy-2-naphthoyl-CoA + H2O (R07263, EC 4.1.3.36). Catalysed by naphthoate synthase: menB (ERS451417_00343).
Step 7: 1,4-Dihydroxy-2-naphthoyl-CoA => 1,4-Dihydroxy-2-naphthoate. 1,4-Dihydroxy-2-naphthoyl-CoA + H2O <=> 1,4-Dihydroxy-2-naphthoate + CoA (R07262, EC 3.1.2.28). Catalysed by 1,4-dihydroxy-2-naphthoyl-CoA hydrolase: ERS451417_01213.
Step 8: 1,4-Dihydroxy-2-naphthoate + all-trans-Polyprenyl diphosphate => Demethylmenaquinol. all-trans-Polyprenyl diphosphate + 1,4-Dihydroxy-2-naphthoate <=> Demethylmenaquinol + Diphosphate + CO2 (R10757, EC 2.5.1.74). Catalysed by 1,4-dihydroxy-2-naphthoate polyprenyltransferase: menA (ERS451417_00340).
Step 9: Demethylmenaquinol => Menaquinol. Demethylmenaquinol + S-Adenosyl-L-methionine <=> Menaquinol + S-Adenosyl-L-homocysteine (R09736, EC 2.1.1.163). Catalysed by demethylmenaquinone methyltransferase / 2-methoxy-6-polyprenyl-1,4-benzoquinol methylase: ubiE (ERS451417_00348).

Tetrahydrofolate biosynthesis, mediated by ribA and trpF, GTP => THF (module M00840, partly present)
Step 1: GTP => 2,5-Diamino-6-(5-phospho-D-ribosylamino)pyrimidin-4(3H)-one. Reaction R00425 (ribA), as in step 1 of module M00125.
Step 2: 2,5-Diamino-6-(5-phospho-D-ribosylamino)pyrimidin-4(3H)-one => Dihydroneopterin phosphate. Reaction R11072. No gene is listed for this step.
Step 3: Dihydroneopterin phosphate => 7,8-Dihydroneopterin. Reaction R04621. No gene is listed for this step.
Step 4: 7,8-Dihydroneopterin => 6-(Hydroxymethyl)-7,8-dihydropterin. 7,8-Dihydroneopterin <=> Glycolaldehyde + 6-(Hydroxymethyl)-7,8-dihydropterin (R03504, EC 4.1.2.25). Catalysed by 7,8-dihydroneopterin aldolase/epimerase/oxygenase: folX_2 (ERS451417_02014).
Step 5: 6-(Hydroxymethyl)-7,8-dihydropterin => 6-Hydroxymethyl-7,8-dihydropterin diphosphate. ATP + 6-(Hydroxymethyl)-7,8-dihydropterin <=> AMP + 6-Hydroxymethyl-7,8-dihydropterin diphosphate (R03503, EC 2.7.6.3). Catalysed by 2-amino-4-hydroxy-6-hydroxymethyldihydropteridine diphosphokinase: folK (ERS451417_02013).
Step 6: From the product of step 4: 6-(Hydroxymethyl)-7,8-dihydropterin => Dihydropteroate. 6-(Hydroxymethyl)-7,8-dihydropterin + 4-Aminobenzoate <=> Dihydropteroate + H2O (R03066, EC 2.5.1.15). Catalysed by dihydropteroate synthase: folP1 (ERS451417_02015).
Step 7: From the product of step 5: 6-Hydroxymethyl-7,8-dihydropterin diphosphate => Dihydropteroate. 6-Hydroxymethyl-7,8-dihydropterin diphosphate + 4-Aminobenzoate <=> Diphosphate + Dihydropteroate (R03067, EC 2.5.1.15). Catalysed by dihydropteroate synthase: folP1.
Step 8: Dihydropteroate => Dihydrofolate. ATP + Dihydropteroate + L-Glutamate <=> ADP + Orthophosphate + Dihydrofolate (R02237, EC 6.3.2.12, 6.3.2.17). Catalysed by dihydrofolate synthase / folylpolyglutamate synthase: folC (ERS451417_01801).
Step 9: Dihydrofolate <=> Tetrahydrofolate. Tetrahydrofolate + NAD+ <=> Dihydrofolate + NADH + H+ (R00936, EC 1.5.1.3). Catalysed by dihydrofolate reductase: folA (ERS451417_00731). Alternatively: Tetrahydrofolate + NADP+ <=> Dihydrofolate + NADPH + H+ (R00939, EC 1.5.1.3). Catalysed by dihydrofolate reductase: folA.

De novo pyrimidine biosynthesis, glutamine (+ PRPP) => UMP (module M00051, partly present)
Step 1: L-Glutamine => Carbamoyl phosphate. 2 ATP + L-Glutamine + HCO3- + H2O <=> 2 ADP + Orthophosphate + L-Glutamate + Carbamoyl phosphate (R00575, EC 6.3.5.5). Catalysed by carbamoyl-phosphate synthase large subunit: carB (ERS451417_01331); carbamoyl-phosphate synthase small subunit: carA (ERS451417_01332).
Step 2: Carbamoyl phosphate => N-Carbamoyl-L-aspartate. Carbamoyl phosphate + L-Aspartate <=> Orthophosphate + N-Carbamoyl-L-aspartate (R01397, EC 2.1.3.2). Catalysed by aspartate carbamoyltransferase catalytic subunit: pyrB (ERS451417_01334).
Step 3: N-Carbamoyl-L-aspartate => (S)-Dihydroorotate. (S)-Dihydroorotate + H2O <=> N-Carbamoyl-L-aspartate (R01993, EC 3.5.2.3). Catalysed by dihydroorotase: pyrC (ERS451417_01333).
Step 4: (S)-Dihydroorotate => Orotate. (S)-Dihydroorotate + Quinone <=> Orotate + Hydroquinone (R01868, EC 1.3.5.2). Catalysed by dihydroorotate dehydrogenase: pyrD (ERS451417_01264).
Step 5: Orotate + 5-Phospho-alpha-D-ribose 1-diphosphate => Orotidine 5'-phosphate. Orotidine 5'-phosphate + Diphosphate <=> Orotate + 5-Phospho-alpha-D-ribose 1-diphosphate (R01870, EC 2.4.2.10). Catalysed by orotate phosphoribosyltransferase: pyrE (ERS451417_02123).
Step 6: Orotidine 5'-phosphate => UMP. Orotidine 5'-phosphate <=> UMP + CO2 (R00965, EC 4.1.1.23). Catalysed by orotidine-5'-phosphate decarboxylase: pyrF (ERS451417_01330).

Thiamine biosynthesis, prokaryotes, AIR (+ DXP/glycine) => TMP/TPP (module M00895, partly present)
Step 1: Sulfur-carrier protein => Adenylyl-[sulfur-carrier protein]. Reaction R07459. No gene is listed for this step.
Step 2: Adenylyl-[sulfur-carrier protein] => Thiocarboxy-[sulfur-carrier protein]. Reaction R07461. No gene is listed for this step.
Step 3: New starting compound: Glycine => Iminoglycine. Glycine + Oxygen <=> Iminoglycine + Hydrogen peroxide (R07463, EC 1.4.3.19). Catalysed by glycine oxidase: thiO (ERS451417_00036).
Step 4: 1-Deoxy-D-xylulose 5-phosphate + Iminoglycine + Thiocarboxy-[sulfur-carrier protein] => 2-[(2R,5Z)-2-Carboxy-4-methylthiazol-5(2H)-ylidene]ethyl phosphate. 1-Deoxy-D-xylulose 5-phosphate + Iminoglycine + Thiocarboxy-[sulfur-carrier protein] <=> 2-[(2R,5Z)-2-Carboxy-4-methylthiazol-5(2H)-ylidene]ethyl phosphate + Sulfur-carrier protein + 2 H2O (R10247, EC 2.8.1.10). Catalysed by thiazole synthase: thiG (ERS451417_00038).
Step 5: 2-[(2R,5Z)-2-Carboxy-4-methylthiazol-5(2H)-ylidene]ethyl phosphate => 2-(2-Carboxy-4-methylthiazol-5-yl)ethyl phosphate. Reaction R09977. No gene is listed for this step.
Step 6: New starting compound: Aminoimidazole ribotide => 4-Amino-2-methyl-5-(phosphooxymethyl)pyrimidine. Aminoimidazole ribotide + S-Adenosyl-L-methionine <=> 4-Amino-2-methyl-5-(phosphooxymethyl)pyrimidine + 5'-Deoxyadenosine + L-Methionine + Formate + CO (R03472, EC 4.1.99.17). Catalysed by phosphomethylpyrimidine synthase: thiC (ERS451417_00034).
Step 7: 4-Amino-2-methyl-5-(phosphooxymethyl)pyrimidine => 4-Amino-5-hydroxymethyl-2-methylpyrimidine diphosphate. ATP + 4-Amino-2-methyl-5-(phosphooxymethyl)pyrimidine <=> ADP + 4-Amino-5-hydroxymethyl-2-methylpyrimidine diphosphate (R04509, EC 2.7.4.7). Catalysed by hydroxymethylpyrimidine/phosphomethylpyrimidine kinase: thiD (ERS451417_00040).
Step 8: 4-Amino-5-hydroxymethyl-2-methylpyrimidine diphosphate + 2-(2-Carboxy-4-methylthiazol-5-yl)ethyl phosphate => Thiamin monophosphate. 4-Amino-5-hydroxymethyl-2-methylpyrimidine diphosphate + 2-(2-Carboxy-4-methylthiazol-5-yl)ethyl phosphate <=> Thiamin monophosphate + Diphosphate + CO2 (R10712, EC 2.5.1.3). Catalysed by thiamine-phosphate pyrophosphorylase: thiE (ERS451417_00035).
Step 9: Thiamin monophosphate => Thiamin diphosphate. ATP + Thiamin monophosphate <=> ADP + Thiamin diphosphate (R00617, EC 2.7.4.16). Catalysed by thiamine-monophosphate kinase: thiL (ERS451417_01048).

Pantothenate biosynthesis, valine/L-aspartate => pantothenate (module M00119, partly present)
Step 1: L-Valine <=> 3-Methyl-2-oxobutanoic acid. L-Valine + 2-Oxoglutarate <=> 3-Methyl-2-oxobutanoic acid + L-Glutamate (R01214, EC 2.6.1.42). Catalysed by branched-chain amino acid aminotransferase: ilvE (ERS451417_01660).
Step 2: 3-Methyl-2-oxobutanoic acid => 2-Dehydropantoate. 5,10-Methylenetetrahydrofolate + 3-Methyl-2-oxobutanoic acid + H2O <=> Tetrahydrofolate + 2-Dehydropantoate (R01226, EC 2.1.2.11). Catalysed by 3-methyl-2-oxobutanoate hydroxymethyltransferase: panB (ERS451417_02383).
Step 3: 2-Dehydropantoate => (R)-Pantoate. (R)-Pantoate + NADP+ <=> 2-Dehydropantoate + NADPH + H+ (R02472, EC 1.1.1.169). Catalysed by 2-dehydropantoate 2-reductase: ERS451417_00854.
Step 4: New starting compound: L-Aspartate => beta-Alanine. Reaction R00489. No gene is listed for this step.
Step 5: (R)-Pantoate + beta-Alanine => Pantothenate. ATP + (R)-Pantoate + beta-Alanine <=> AMP + Diphosphate + Pantothenate (R02473, EC 6.3.2.1). Catalysed by pantoate--beta-alanine ligase: panC1 (ERS451417_02009), panC2 (ERS451417_02382).

Pyrimidine ribonucleotide biosynthesis, UMP => UDP/UTP,CDP/CTP (module M00052, partly present)
Step 1: UMP <=> UDP. ATP + UMP <=> ADP + UDP (R00158, EC 2.7.4.22). Catalysed by uridylate kinase: pyrH (ERS451417_01531).
Step 2: UDP <=> UTP. ATP + UDP <=> ADP + UTP (R00156, EC 2.7.4.6). Catalysed by nucleoside-diphosphate kinase: ndk.
Step 3: UTP => CTP. Reaction R00571 or R00573. No gene is listed for this step.
Step 4: CTP <=> CDP. ATP + CDP <=> ADP + CTP (R00570, EC 2.7.4.6). Catalysed by nucleoside-diphosphate kinase: ndk.

Further reactions
- Cobalt-sirohydrochlorin => Cobalt-factor III. Cobalt-sirohydrochlorin + S-Adenosyl-L-methionine <=> Cobalt-factor III + S-Adenosyl-L-homocysteine (R05808, EC 2.1.1.151). Catalysed by precorrin-2 C20-methyltransferase / precorrin-3B C17-methyltransferase: cobIJ.
- Cobalt-precorrin 4 => Cobalt-precorrin 5A. Cobalt-precorrin 4 + S-Adenosyl-L-methionine <=> Cobalt-precorrin 5A + S-Adenosyl-L-homocysteine (R05810, EC 2.1.1.271). Catalysed by precorrin-4/cobalt-precorrin-4 C11-methyltransferase: cobM.
- Cobalt-precorrin 6 => Cobalt-dihydro-precorrin 6. Cobalt-precorrin 6 + NADH + H+ <=> Cobalt-dihydro-precorrin 6 + NAD+ (R05812, EC 1.3.1.106). Catalysed by precorrin-6A/cobalt-precorrin-6A reductase: cobK.
- Cobalt-dihydro-precorrin 6 => Cobalt-precorrin 7. Cobalt-dihydro-precorrin 6 + S-Adenosyl-L-methionine <=> Cobalt-precorrin 7 + S-Adenosyl-L-homocysteine + CO2 (R07774, EC 2.1.1.196). Catalysed by precorrin-6B C5,15-methyltransferase / cobalt-precorrin-6B C5,C15-methyltransferase: cobL.
- Cobalt-precorrin 7 => Cobalt-precorrin 8. Cobalt-precorrin 7 + S-Adenosyl-L-methionine <=> Cobalt-precorrin 8 + S-Adenosyl-L-homocysteine (R07775, EC 2.1.1.289). Catalysed by precorrin-6B C5,15-methyltransferase / cobalt-precorrin-6B C5,C15-methyltransferase: cobL.
- Cobalt-precorrin 8 <=> Cobyrinate (R05814, EC 5.4.99.60). Catalysed by precorrin-8X/cobalt-precorrin-8 methylmutase: cobH.
- Cobyrinate => Cob(II)yrinate a,c diamide. Cobyrinate + 2 L-Glutamine + 2 ATP + 2 H2O <=> Cob(II)yrinate a,c diamide + 2 L-Glutamate + 2 ADP + 2 Orthophosphate (R05815, EC 6.3.5.11). Catalysed by cobyrinic acid a,c-diamide synthase: cobB.
- 2-Methoxy-6-all-trans-polyprenyl-1,4-benzoquinol => 5-Methoxy-2-methyl-3-(all-trans-polyprenyl)benzene-1,4-diol. S-Adenosyl-L-methionine + 2-Methoxy-6-all-trans-polyprenyl-1,4-benzoquinol <=> S-Adenosyl-L-homocysteine + 5-Methoxy-2-methyl-3-(all-trans-polyprenyl)benzene-1,4-diol (R09737, EC 2.1.1.201). Catalysed by demethylmenaquinone methyltransferase / 2-methoxy-6-polyprenyl-1,4-benzoquinol methylase: ubiE.
- D-Fructose 6-phosphate => D-Mannose 6-phosphate. D-Mannose 6-phosphate <=> D-Fructose 6-phosphate (R00772, EC 5.3.1.8). Catalysed by mannose-6-phosphate isomerase: manA (ERS451417_00624).
- D-Mannose 1-phosphate => GDP-mannose. GTP + D-Mannose 1-phosphate <=> Diphosphate + GDP-mannose (R00885, EC 2.7.7.13). Catalysed by mannose-1-phosphate guanylyltransferase: glgC_1 (ERS451417_00618).
- D-Glucose 1-phosphate => UDP-glucose. UTP + D-Glucose 1-phosphate <=> Diphosphate + UDP-glucose (R00289, EC 2.7.7.9). Catalysed by UTP--glucose-1-phosphate uridylyltransferase: galU (ERS451417_00767).
- UDP-glucose => UDP-glucuronate. UDP-glucose + H2O + 2 NAD+ <=> UDP-glucuronate + 2 NADH + 2 H+ (R00286, EC 1.1.1.22). Catalysed by UDPglucose 6-dehydrogenase: tuaD (ERS451417_02178).
- 2-Oxo-3-hydroxy-4-phosphobutanoate <=> O-Phospho-4-hydroxy-L-threonine. O-Phospho-4-hydroxy-L-threonine + 2-Oxoglutarate <=> 2-Oxo-3-hydroxy-4-phosphobutanoate + L-Glutamate (R05085, EC 2.6.1.52). Catalysed by phosphoserine aminotransferase: serC (ERS451417_00712).
- Pimelate => Pimeloyl-CoA. ATP + Pimelate + CoA <=> AMP + Diphosphate + Pimeloyl-CoA (R03209, EC 6.2.1.14). Catalysed by 6-carboxyhexanoate--CoA ligase: bioW (ERS451417_01397).
- GTP => (8S)-3',8-Cyclo-7,8-dihydroguanosine 5'-triphosphate. GTP + S-Adenosyl-L-methionine + Reduced acceptor <=> (8S)-3',8-Cyclo-7,8-dihydroguanosine 5'-triphosphate + 5'-Deoxyadenosine + L-Methionine + Acceptor (R09394, EC 4.1.99.22). Catalysed by GTP 3',8-cyclase: moaA (ERS451417_00430).
- (8S)-3',8-Cyclo-7,8-dihydroguanosine 5'-triphosphate => Precursor Z. (8S)-3',8-Cyclo-7,8-dihydroguanosine 5'-triphosphate + H2O <=> Precursor Z + Diphosphate (R11372, EC 4.6.1.17). Catalysed by cyclic pyranopterin monophosphate synthase: moaC (ERS451417_00428).
- Adenylated molybdopterin => Molybdoenzyme molybdenum cofactor. Adenylated molybdopterin + Molybdate <=> Molybdoenzyme molybdenum cofactor + AMP + H2O (R09735, EC 2.10.1.1). Catalysed by molybdopterin molybdotransferase: moeA2 (ERS451417_00429), moeA1 (ERS451417_00768).
- 8-Amino-7-(carboxyamino)nonanoate => Dethiobiotin. 8-Amino-7-(carboxyamino)nonanoate + ATP <=> Dethiobiotin + ADP + Orthophosphate (R12934, EC 6.3.3.3). Catalysed by dethiobiotin synthetase: bioD1, bioD.
- Fe-coproporphyrin III => Heme. Fe-coproporphyrin III + 2 S-Adenosyl-L-methionine <=> Heme + 2 CO2 + 2 5'-Deoxyadenosine + 2 L-Methionine (R12002, EC 1.3.98.6). Catalysed by AdoMet-dependent heme synthase: ERS451417_01146.
- D-Ribose 5-phosphate + D-Glyceraldehyde 3-phosphate + L-Glutamine => Pyridoxal phosphate. D-Ribose 5-phosphate + D-Glyceraldehyde 3-phosphate + L-Glutamine <=> Pyridoxal phosphate + L-Glutamate + 3 H2O + Orthophosphate (R10089, EC 4.3.3.6). Catalysed by pyridoxal 5'-phosphate synthase pdxS subunit: pdxS (ERS451417_00152); pyridoxal 5'-phosphate synthase pdxT subunit: pdxT (ERS451417_00153).
- Chorismate => 4-Amino-4-deoxychorismate. Chorismate + L-Glutamine <=> 4-Amino-4-deoxychorismate + L-Glutamate (R01716, EC 2.6.1.85). Catalysed by para-aminobenzoate synthetase: pabB (ERS451417_01806).
- 4-Amino-4-deoxychorismate => 4-Aminobenzoate. 4-Amino-4-deoxychorismate <=> 4-Aminobenzoate + Pyruvate (R05553, EC 4.1.3.38). Catalysed by 4-amino-4-deoxychorismate lyase: ERS451417_01936.
- Heme => Heme O. Heme + H2O + trans,trans-Farnesyl diphosphate <=> Heme O + Diphosphate (R07411, EC 2.5.1.141). Catalysed by heme o synthase: ctaB (ERS451417_01301).
- Heme O => Heme A. Heme O + H2O + 2 Acceptor <=> Heme A + 2 Reduced acceptor (R07412, EC 1.17.99.9). Catalysed by heme a synthase: ctaA (ERS451417_01300).
- GTP => 7,8-Dihydroneopterin 3'-triphosphate. GTP + H2O <=> 7,8-Dihydroneopterin 3'-triphosphate + Formate (R00424, EC 3.5.4.16). Catalysed by GTP cyclohydrolase IA: folE (ERS451417_02017).
- 4-Methyl-5-(2-phosphooxyethyl)thiazole + 4-Amino-5-hydroxymethyl-2-methylpyrimidine diphosphate => Thiamin monophosphate. 4-Amino-5-hydroxymethyl-2-methylpyrimidine diphosphate + 4-Methyl-5-(2-phosphooxyethyl)thiazole <=> Diphosphate + Thiamin monophosphate (R03223, EC 2.5.1.3). Catalysed by thiamine-phosphate pyrophosphorylase: thiE.
- NAD+ => NADP+. ATP + NAD+ <=> ADP + NADP+ (R00104, EC 2.7.1.23). Catalysed by NAD+ kinase: ppnK (ERS451417_01178).
- Dihydrofolate <=> Folate. Dihydrofolate + NAD+ <=> Folate + NADH + H+ (R02235, EC 1.5.1.3). Catalysed by dihydrofolate reductase: folA.
- Folate => Tetrahydrofolate. Tetrahydrofolate + 2 NAD+ <=> Folate + 2 NADH + 2 H+ (R00937, EC 1.5.1.3). Catalysed by dihydrofolate reductase: folA.
- Tetrahydrofolate <=> THF-L-glutamate. ATP + Tetrahydrofolate + L-Glutamate <=> ADP + Orthophosphate + THF-L-glutamate (R00942, EC 6.3.2.17). Catalysed by dihydrofolate synthase / folylpolyglutamate synthase: folC.
- Folate => Tetrahydrofolate. Tetrahydrofolate + 2 NADP+ <=> Folate + 2 NADPH + 2 H+ (R00940, EC 1.5.1.3). Catalysed by dihydrofolate reductase: folA.
- Dihydrofolate <=> Folate. Dihydrofolate + NADP+ <=> Folate + NADPH + H+ (R02236, EC 1.5.1.3). Catalysed by dihydrofolate reductase: folA.
- 4-Amino-5-hydroxymethyl-2-methylpyrimidine => 4-Amino-2-methyl-5-(phosphooxymethyl)pyrimidine. ATP + 4-Amino-5-hydroxymethyl-2-methylpyrimidine <=> ADP + 4-Amino-2-methyl-5-(phosphooxymethyl)pyrimidine (R03471, EC 2.7.1.49). Catalysed by hydroxymethylpyrimidine/phosphomethylpyrimidine kinase: thiD.
- Enzyme N6-(dihydrolipoyl)lysine <=> Enzyme N6-(lipoyl)lysine. Enzyme N6-(dihydrolipoyl)lysine + NAD+ <=> Enzyme N6-(lipoyl)lysine + NADH + H+ (R07618, EC 1.8.1.4). Catalysed by dihydrolipoyl dehydrogenase: lpd (ERS451417_00291).
- Pyridoxal <=> Pyridoxal phosphate. ATP + Pyridoxal <=> ADP + Pyridoxal phosphate (R00174, EC 2.7.1.35). Catalysed by pyridoxine kinase: pdxY (ERS451417_01731).
- L-Methionine => S-Adenosyl-L-methionine. Orthophosphate + Diphosphate + S-Adenosyl-L-methionine <=> ATP + L-Methionine + H2O (R00177, EC 2.5.1.6). Catalysed by S-adenosylmethionine synthetase: metK (ERS451417_01325).
- Nicotinamide => Nicotinate. Nicotinamide + H2O <=> Nicotinate + Ammonia (R01268, EC 3.5.1.19). Catalysed by nicotinamidase/pyrazinamidase: ERS451417_01839.
- Nicotinate => Nicotinate D-ribonucleotide. Nicotinate D-ribonucleotide + Diphosphate + ADP + Orthophosphate <=> Nicotinate + 5-Phospho-alpha-D-ribose 1-diphosphate + ATP + H2O + H+ (R01724, EC 6.3.4.21). Catalysed by nicotinate phosphoribosyltransferase: ERS451417_01858.
- Cob(I)alamin => Cobamide coenzyme. ATP + Cob(I)alamin <=> Triphosphate + Cobamide coenzyme (R01492, EC 2.5.1.17). Catalysed by cob(I)alamin adenosyltransferase: yvqK; cob(I)alamin adenosyltransferase: cobO.
- Pyridoxine <=> Pyridoxine phosphate. ATP + Pyridoxine <=> ADP + Pyridoxine phosphate (R01909, EC 2.7.1.35). Catalysed by pyridoxine kinase: pdxY.
- L-Cysteine => [Enzyme]-S-sulfanylcysteine. [Enzyme]-cysteine + L-Cysteine <=> [Enzyme]-S-sulfanylcysteine + L-Alanine (R07460, EC 2.8.1.7). Catalysed by cysteine desulfurase: iscS (ERS451417_00981).
- 7,8-Dihydrobiopterin => Tetrahydrobiopterin. Tetrahydrobiopterin + NADP+ <=> 7,8-Dihydrobiopterin + NADPH + H+ (R11765, EC 1.5.1.3). Catalysed by dihydrofolate reductase: folA.
- THF-polyglutamate <=> THF-polyglutamate. ATP + THF-polyglutamate(n) + L-Glutamate <=> ADP + Orthophosphate + THF-polyglutamate(n+1) (R04241, EC 6.3.2.17). Catalysed by dihydrofolate synthase / folylpolyglutamate synthase: folC.

Modules complete in this genome
- Adenine ribonucleotide biosynthesis, IMP => ADP,ATP (M00049)
- C1-unit interconversion, prokaryotes (M00140)
- NAD biosynthesis, aspartate => quinolinate => NAD (M00115)
- Coenzyme A biosynthesis, pantothenate => CoA (M00120)
- Cobalamin biosynthesis, cobyrinate a,c-diamide => cobalamin (M00122)
- Biotin biosynthesis, pimeloyl-ACP/CoA => biotin (M00123)
- Biotin biosynthesis, BioW pathway, pimelate => pimeloyl-CoA => biotin (M00577)
- Lipoic acid biosynthesis, plants and bacteria, octanoyl-ACP => dihydrolipoyl-E2/H (M00881)
- Heme biosynthesis, bacteria, glutamyl-tRNA => coproporphyrin III => heme (M00926)
- Pyridoxal phosphate biosynthesis, R5P + glyceraldehyde-3P + glutamine => pyridoxal-P (M00916)
